Alternate Carbon and Nitrogen source, Dipeptide Metabolism in Pseudomonas putida KT2440
Subsystem of KT2440-Final (SBRG/Pseudomonas_putida_GEMs), a genome-scale metabolic model of Pseudomonas putida KT2440. It holds 19 reactions and 5 genes.
The model file names no subsystems; reactions are grouped by the subsystem or pathway that their identifiers have in BiGG, VMH, KEGG or MetaCyc, so a group may be only a fragment of its pathway.

1. 1 Pyrroline 2 carboxylate cyclation (1P2CBXLCYCL)
   5-Amino-2-oxopentanoate <=> 1-Pyrroline-2-carboxylate + H2O + H+  (cytosol)
   Genes: PP_s0001

2. aminopeptidase Ala His (AMPTASEAH), EC 3.4.11.2
   L alaninylhistidine + H2O => L-Alanine + L-Histidine  (cytosol)
   Genes: pepA or pepN

3. aminopeptidase Ala Leu (AMPTASEAL), EC 3.4.11.2
   L alaninylleucine + H2O => L-Alanine + L-Leucine  (cytosol)
   Genes: pepA or pepN

4. aminopeptidase Ala Thr (AMPTASEAT), EC 3.4.11.2
   L alaninylthreonine + H2O => L-Alanine + L-Threonine  (cytosol)
   Genes: pepA or pepN

5. aminopeptidase Ala Trp (AMPTASEATRP), EC 3.4.11.2
   L alaninyltryptophan + H2O => L-Alanine + L-Tryptophan  (cytosol)
   Genes: pepA or pepN

6. aminopeptidase Gly Gly (GLYGLYCNc), EC 3.4.11.2
   Glycylglycine + H2O => 2 Glycine  (cytosol)
   Genes: pepA or pepN
   MetaNetX MNXR100345

7. aminopeptidase Gly Gln (AMPTASEGGLN), EC 3.4.11.2
   L glycinylglutamine + H2O => L-Glutamine + Glycine  (cytosol)
   Genes: pepA or pepN

8. aminopeptidase Gly Glu (AMPTASEGGLU), EC 3.4.11.2
   L glycinylglutamate + H2O => L-Glutamate + Glycine  (cytosol)
   Genes: pepA or pepN

9. aminopeptidase Gly Met (AMPTASEGM), EC 3.4.11.2
   L Glycinylmethionine + H2O => Glycine + L-Methionine  (cytosol)
   Genes: pepA or pepN

10. aminopeptidase Gly Phe (GLYPHEHYc), EC 3.4.11.2
   Glycylphenylalanine + H2O => Glycine + L-Phenylalanine  (cytosol)
   Genes: pepN or pepA

11. aminopeptidase Gly Ser (AMPTASEGS), EC 3.4.11.2
   L glycinylserine + H2O => Glycine + L-Serine  (cytosol)
   Genes: pepA or pepN

12. aminopeptidase His Gly (AMPTASEHG), EC 3.4.11.2
   H2O + L histidinylglycine => Glycine + L-Histidine  (cytosol)
   Genes: pepA or pepN

13. aminopeptidase His His (AMPTASEHH), EC 3.4.11.2
   H2O + L histidinylhistidine => 2 L-Histidine  (cytosol)
   Genes: pepA or pepN

14. aminopeptidase LeuLeu (LEULEULAPc), EC 3.4.11.2
   H2O + Leucylleucine => 2 L-Leucine  (cytosol)
   Genes: pepA or pepN
   MetaNetX MNXR101050

15. beta Alaninamide amidohydrolase (BALAMDAH)
   Beta Alaninamide + H2O => Beta-Alanine + Ammonium  (cytosol)
   Genes: ramA or PP_3844

16. beta alanine L alanine dipeptidase (DALAALAD)
   Beta alanylL alanine + H2O => D-Alanine + L-Alanine  (cytosol)
   Genes: PP_3844

17. beta alanine beta alanine dipeptidase (DALADALAD)
   Beta alanyl beta alanine + H2O => 2 D-Alanine  (cytosol)
   Genes: PP_3844

18. beta alanine L glycine dipeptidase (DALAGLYD)
   Beta alanylL glycine + H2O => D-Alanine + Glycine  (cytosol)
   Genes: PP_3844

19. beta alanine L leucine dipeptidase (DALALEUD)
   Beta alanylL leucine + H2O => D-Alanine + L-Leucine  (cytosol)
   Genes: PP_3844

Genes: PP_s0001, pepA, pepN, ramA, PP_3844